KBase model GCF_000025905.1: genome-scale metabolic model of Coraliomargarita akajimensis DSM 45221

The model has 1031 reactions, 980 metabolites and 642 genes. Metabolites by compartment: cytosol 900, extracellular space 80.
The model file names no subsystems; reactions are grouped by the subsystem or pathway that their identifiers have in BiGG, VMH, KEGG or MetaCyc, so a group may be only a fragment of its pathway.

Subsystems (reactions, genes):
- Reactions with no subsystem: 212, 175
- Exchange and demand reactions: 83, 0
- Glycerophospholipid metabolism: 58, 11
- Transport: 52, 39
- Purine metabolism: 42, 37
- Pyrimidine metabolism: 33, 29
- Fatty acid biosynthesis: 30, 19
- Porphyrin and chlorophyll metabolism: 23, 15
- Glycolysis / Gluconeogenesis: 20, 22
- Transport, Inner Membrane: 20, 12
- Phenylalanine, tyrosine and tryptophan biosynthesis: 19, 18
- Lipopolysaccharide biosynthesis: 18, 9
- Arginine and proline metabolism: 17, 16
- Glycine, serine and threonine metabolism: 16, 18
- Folate biosynthesis: 15, 13
- Valine, leucine and isoleucine degradation: 15, 6
- Ubiquinone and other terpenoid-quinone biosynthesis: 15, 11
- Pentose phosphate pathway: 14, 18
- Cysteine and methionine metabolism: 12, 10
- Terpenoid backbone biosynthesis: 12, 8
- Alanine, aspartate and glutamate metabolism: 12, 14
- Citrate cycle (TCA cycle): 11, 9
- Pantothenate and CoA biosynthesis: 11, 9
- Histidine metabolism: 11, 14
- Glyoxylate and dicarboxylate metabolism: 11, 11
- Pyruvate metabolism: 11, 15
- Nicotinate and nicotinamide metabolism: 10, 7
- Lipopolysaccharide Biosynthesis / Recycling: 10, 1
- Riboflavin metabolism: 9, 5
- Amino sugar and nucleotide sugar metabolism: 9, 11
- Vitamin B6 metabolism: 8, 6
- Pentose and glucuronate interconversions: 8, 8
- Valine, leucine and isoleucine biosynthesis: 8, 6
- Peptidoglycan biosynthesis: 7, 4
- Inorganic Ion Transport and Metabolism: 7, 12
- Fructose and mannose metabolism: 7, 8
- Streptomycin biosynthesis: 7, 11
- Oxidative Phosphorylation: 7, 11
- Lysine biosynthesis: 7, 4
- One carbon pool by folate: 6, 3
- Nitrogen metabolism: 6, 8
- Propanoate metabolism: 6, 6
- Alternate Carbon Metabolism: 5, 6
- Thiamine metabolism: 5, 4
- Starch and sucrose metabolism: 5, 3
- Fatty acid elongation: 5, 1
- Cofactor and Prosthetic Group Biosynthesis: 4, 5
- Galactose metabolism: 4, 8
- beta-Alanine metabolism: 4, 5
- Sulfur metabolism: 3, 4
- D-Glutamine and D-glutamate metabolism: 3, 2
- Glycerolipid metabolism: 3, 5
- Cysteine Metabolism: 2, 3
- Methane metabolism: 2, 2
- Taurine and hypotaurine metabolism: 2, 4
- Transport, Vacuolar: 2, 1
- Inositol phosphate metabolism: 2, 2
- Transport, Outer Membrane Porin: 2, 5
- Carbon fixation in photosynthetic organisms: 2, 2
- superpathway of chorismate metabolism: 2, 1
- Lysine degradation: 2, 1
- Citric Acid Cycle: 2, 2
- Glutathione metabolism: 2, 1
- Biotin metabolism: 2, 2
- adenosylcobalamin biosynthesis II (aerobic): 2, 1
- D-Alanine metabolism: 2, 1
- aerobic respiration I (cytochrome c): 2, 3
- Transport, extracellular: 2, 1
- long-chain fatty acid activation: 2, 2
- Valine, leucine, and isoleucine metabolism: 2, 1
- Lipid A-core biosynthesis (E. coli K-12): 2, 0
- Biosynthesis of siderophore group nonribosomal peptides: 1, 1
- superpathway of (Kdo)2-lipid A biosynthesis: 1, 1
- (aminomethyl)phosphonate degradation: 1, 1
- Purine and Pyrimidine Biosynthesis: 1, 1
- Teichoic acid biosynthesis: 1, 1
- superpathway of phospholipid biosynthesis I (bacteria): 1, 2
- Peptidoglycan Metabolism: 1, 1
- Transport, periplasmatic: 1, 1
- Lipoic acid metabolism: 1, 1
- superoxide radicals degradation: 1, 1
- choline-O-sulfate degradation: 1, 5
- Oxidoreduction of electron transfer metabolites: 1, 14
- rubber biosynthesis: 1, 1
- heterolactic fermentation: 1, 1
- ATP biosynthesis: 1, 5
- Butanoate metabolism: 1, 2
- superpathway of methylglyoxal degradation: 1, 1
- ophiobolin F biosynthesis: 1, 1
- enterobacterial common antigen biosynthesis: 1, 1
- Quinone Biosynthesis: 1, 1
- Methionine and cysteine metabolism: 1, 1
- Carbon fixation pathways in prokaryotes: 1, 2
- superpathway of cytosolic glycolysis (plants), pyruvate dehydrogenase and TCA cycle: 1, 4
- Channel-type facilitator: 1, 2
- Aminobenzoate degradation: 1, 4
- superpathway of histidine, purine, and pyrimidine biosynthesis: 1, 1
- Fatty Acid Degradation: 1, 1
- sedoheptulose bisphosphate bypass: 1, 1
- superpathway of purine nucleotides de novo biosynthesis II: 1, 1
- pentose phosphate pathway (oxidative branch) I: 1, 1
- Fatty acid activation: 1, 2
- Phenylalanine metabolism: 1, 2
- Threonine and Lysine Metabolism: 1, 0
- Nucleotide Metabolism: 1, 0
- L-lysine biosynthesis I: 1, 0
- Lipids: 1, 0
- Fatty acid synthesis: 1, 0

Biomass reaction GramNegativeBiomass auto biomass: 35.5403 H2O + 40.1102 ATP + 0.00309647 NAD + 0.00309647 NADP + 0.00309647 CoA + 0.00309647 FAD + 0.00309647 Pyridoxal phosphate + 0.00309647 S-Adenosyl-L-methionine + 0.219088 L-Glutamate + 0.00309647 Heme + 0.00309647 Mn2+ + 0.50987 Glycine + 0.00309647 Zn2+ + 0.427934 L-Alanine + 0.135407 GTP + 0.285438 L-Lysine + 0.200831 L-Aspartate + 0.00309647 GSH + 0.00309647 Sulfate + 0.246697 L-Arginine + 0.0841036 CTP + 0.219088 L-Glutamine + 0.179456 L-Serine + 0.00309647 TPP + 0.00309647 Cu2+ + 0.127801 L-Methionine + 0.0908319 UTP + 0.00309647 Ca2+ + 0.0472019 L-Tryptophan + 0.154519 L-Phenylalanine + 0.120677 L-Tyrosine + 0.0761465 L-Cysteine + 0.00309647 Tetrahydrofolate + 0.00309647 Cl- + 0.375389 L-Leucine + 0.0148666 dATP + 0.00309647 Putrescine + 0.0792636 L-Histidine + 0.184355 L-Proline + 0.200831 L-Asparagine + 0.00309647 Co2+ + 0.352233 L-Valine + 0.211073 L-Threonine + 0.00309647 Calomide + 0.00309647 10-Formyltetrahydrofolate + 0.00309647 K+ + 0.00309647 Riboflavin + 0.0171735 dGTP + 0.00309647 Mg + 0.00309647 Spermidine + 0.241799 L-Isoleucine + 0.00309647 5-Methyltetrahydrofolate + 0.0171735 dCTP + 0.0148666 TTP + 0.00309647 Siroheme + 0.0250106 Bactoprenyl diphosphate + 0.00309647 Fe2+ + 0.00309647 fe3 + 0.00309647 ACP + 0.00309647 2-Demethylmenaquinone 8 + 0.0250106 core oligosaccharide lipid A + 0.00309647 Menaquinone 8 + 0.010648 phosphatidylethanolamine dioctadecanoyl + 0.010648 Phosphatidylglycerol dioctadecanoyl + 0.00309647 Ubiquinone-8 + 0.0250106 Peptidoglycan polymer (n subunits) + 0.010648 Diisoheptadecanoylphosphatidylethanolamine + 0.010648 Dianteisoheptadecanoylphosphatidylethanolamine + 0.010648 Diisoheptadecanoylphosphatidylglycerol + 0.010648 Dianteisoheptadecanoylphosphatidylglycerol + 0.010648 Stearoylcardiolipin (B. subtilis) + 0.010648 Isoheptadecanoylcardiolipin (B. subtilis) + 0.010648 Anteisoheptadecanoylcardiolipin (B. subtilis) + Protein biosynthesis + DNA replication + RNA transcription => 40 ADP + 39.9969 Phosphate + 0.484598 PPi + 40 H+ + 0.00309647 Dimethylbenzimidazole + 0.00309647 Cobinamide + Biomass + 0.00309647 apo-ACP + 0.0250106 Peptidoglycan polymer (n-1 subunits)